Pathway: Biosynthesis of nucleotide sugars - Aquirhabdus parva
KEGG pathway mbah01250
Organism: Aquirhabdus parva (Prokaryotes > Bacteria > other Gammaproteobacteria > Aquirhabdus)
The steps and any description are KEGG's general ones. This genome's genes are matched to them by orthology.
Class: Pathway map

UDP-MurNAc biosynthesis, Fru-6P => UDP-MurNAc (module M00995, complete in this genome)
Step 1: D-Fructose 6-phosphate => D-Glucosamine 6-phosphate. L-Glutamine + D-Fructose 6-phosphate <=> L-Glutamate + D-Glucosamine 6-phosphate (R00768, EC 2.6.1.16). Catalysed by glutamine---fructose-6-phosphate transaminase (isomerizing): glmS (HYN46_00485).
Step 2: D-Glucosamine 6-phosphate => alpha-D-Glucosamine 1-phosphate. alpha-D-Glucosamine 1-phosphate <=> D-Glucosamine 6-phosphate (R02060, EC 5.4.2.10). Catalysed by phosphoglucosamine mutase: HYN46_11845.
Step 3: alpha-D-Glucosamine 1-phosphate => N-Acetyl-alpha-D-glucosamine 1-phosphate. Acetyl-CoA + alpha-D-Glucosamine 1-phosphate <=> CoA + N-Acetyl-alpha-D-glucosamine 1-phosphate (R05332, EC 2.3.1.157). Catalysed by bifunctional UDP-N-acetylglucosamine pyrophosphorylase / glucosamine-1-phosphate N-acetyltransferase: glmU (HYN46_00490).
Step 4: N-Acetyl-alpha-D-glucosamine 1-phosphate => UDP-N-acetyl-alpha-D-glucosamine. UTP + N-Acetyl-alpha-D-glucosamine 1-phosphate <=> Diphosphate + UDP-N-acetyl-alpha-D-glucosamine (R00416, EC 2.7.7.23). Catalysed by bifunctional UDP-N-acetylglucosamine pyrophosphorylase / glucosamine-1-phosphate N-acetyltransferase: glmU.
Step 5: UDP-N-acetyl-alpha-D-glucosamine => UDP-N-acetyl-3-(1-carboxyvinyl)-D-glucosamine. Phosphoenolpyruvate + UDP-N-acetyl-alpha-D-glucosamine <=> UDP-N-acetyl-3-(1-carboxyvinyl)-D-glucosamine + Orthophosphate (R00660, EC 2.5.1.7). Catalysed by UDP-N-acetylglucosamine 1-carboxyvinyltransferase: murA (HYN46_00750).
Step 6: UDP-N-acetyl-3-(1-carboxyvinyl)-D-glucosamine => UDP-N-acetylmuramate. UDP-N-acetylmuramate + NAD+ <=> UDP-N-acetyl-3-(1-carboxyvinyl)-D-glucosamine + NADH + H+ (R03191, EC 1.3.1.98). Catalysed by UDP-N-acetylmuramate dehydrogenase: HYN46_08480. Alternatively: UDP-N-acetylmuramate + NADP+ <=> UDP-N-acetyl-3-(1-carboxyvinyl)-D-glucosamine + NADPH + H+ (R03192, EC 1.3.1.98). Catalysed by UDP-N-acetylmuramate dehydrogenase: HYN46_08480.

CMP-KDO biosynthesis, ribulose-5P => CMP-KDO (module M00063, complete in this genome)
Step 1: D-Ribulose 5-phosphate => D-Arabinose 5-phosphate. D-Arabinose 5-phosphate <=> D-Ribulose 5-phosphate (R01530, EC 5.3.1.13). Catalysed by arabinose-5-phosphate isomerase: HYN46_07405.
Step 2: D-Arabinose 5-phosphate => 3-Deoxy-D-manno-octulosonate 8-phosphate. 3-Deoxy-D-manno-octulosonate 8-phosphate + Orthophosphate <=> Phosphoenolpyruvate + D-Arabinose 5-phosphate + H2O (R03254, EC 2.5.1.55). Catalysed by 2-dehydro-3-deoxyphosphooctonate aldolase (KDO 8-P synthase): HYN46_04535.
Step 3: 3-Deoxy-D-manno-octulosonate 8-phosphate => 3-Deoxy-D-manno-octulosonate. 3-Deoxy-D-manno-octulosonate 8-phosphate + H2O <=> 3-Deoxy-D-manno-octulosonate + Orthophosphate (R03350, EC 3.1.3.45). Catalysed by 3-deoxy-D-manno-octulosonate 8-phosphate phosphatase (KDO 8-P phosphatase): kdsC (HYN46_07410).
Step 4: 3-Deoxy-D-manno-octulosonate => CMP-3-deoxy-D-manno-octulosonate. CTP + 3-Deoxy-D-manno-octulosonate <=> Diphosphate + CMP-3-deoxy-D-manno-octulosonate (R03351, EC 2.7.7.38). Catalysed by 3-deoxy-manno-octulosonate cytidylyltransferase (CMP-KDO synthetase): HYN46_08065.

dTDP-L-Rha biosynthesis, Glc-1P => dTDP-L-Rha (module M00793, complete in this genome)
Step 1: D-Glucose 1-phosphate => dTDP-glucose. dTTP + D-Glucose 1-phosphate <=> Diphosphate + dTDP-glucose (R02328, EC 2.7.7.24). Catalysed by glucose-1-phosphate thymidylyltransferase: rfbA (HYN46_16325).
Step 2: dTDP-glucose => dTDP-4-oxo-6-deoxy-D-glucose. dTDP-glucose <=> dTDP-4-oxo-6-deoxy-D-glucose + H2O (R06513, EC 4.2.1.46). Catalysed by dTDP-glucose 4,6-dehydratase: rfbB (HYN46_16315).
Step 3: dTDP-4-oxo-6-deoxy-D-glucose <=> dTDP-4-dehydro-beta-L-rhamnose (R06514, EC 5.1.3.13). Catalysed by dTDP-4-dehydrorhamnose 3,5-epimerase: rfbC (HYN46_16330).
Step 4: dTDP-4-dehydro-beta-L-rhamnose => dTDP-L-rhamnose. dTDP-L-rhamnose + NADP+ <=> dTDP-4-dehydro-beta-L-rhamnose + NADPH + H+ (R02777, EC 1.1.1.133). Catalysed by dTDP-4-dehydrorhamnose reductase: HYN46_16320.

UDP-MurNAc biosynthesis, anhMurNAc => UDP-MurNAc (module M00996, complete in this genome)
Step 1: 1,6-Anhydro-N-acetyl-beta-muramate => N-Acetylmuramic acid 6-phosphate. ATP + 1,6-Anhydro-N-acetyl-beta-muramate + H2O <=> ADP + N-Acetylmuramic acid 6-phosphate (R12755, EC 2.7.1.170). Catalysed by anhydro-N-acetylmuramic acid kinase: HYN46_16500.
Step 2: N-Acetylmuramic acid 6-phosphate => N-Acetylmuramate. N-Acetylmuramic acid 6-phosphate + H2O <=> N-Acetylmuramate + Orthophosphate (R11785, EC 3.1.3.105). Catalysed by N-acetyl-D-muramate 6-phosphate phosphatase: gph (HYN46_01710).
Step 3: N-Acetylmuramate => N-Acetylmuramic acid alpha-1-phosphate. N-Acetylmuramate + ATP <=> N-Acetylmuramic acid alpha-1-phosphate + ADP (R11024, EC 2.7.1.221). Catalysed by N-acetylmuramate 1-kinase: HYN46_05830.
Step 4: N-Acetylmuramic acid alpha-1-phosphate => UDP-N-acetylmuramate. N-Acetylmuramic acid alpha-1-phosphate + UTP <=> UDP-N-acetylmuramate + Diphosphate (R11025, EC 2.7.7.99). Catalysed by N-acetyl-alpha-D-muramate 1-phosphate uridylyltransferase: HYN46_05835.

GDP-Man biosynthesis, Fru-6P => GDP-Man (module M01000, complete in this genome)
Step 1: D-Fructose 6-phosphate <=> D-Mannose 6-phosphate. D-Mannose 6-phosphate <=> D-Fructose 6-phosphate (R00772, EC 5.3.1.8). Catalysed by mannose-1-phosphate guanylyltransferase / mannose-6-phosphate isomerase: HYN46_03230.
Step 2: D-Mannose 6-phosphate <=> D-Mannose 1-phosphate (R01818, EC 5.4.2.8). Catalysed by phosphomannomutase: HYN46_16305; phosphomannomutase / phosphoglucomutase: HYN46_10315.
Step 3: D-Mannose 1-phosphate => GDP-mannose. GTP + D-Mannose 1-phosphate <=> Diphosphate + GDP-mannose (R00885, EC 2.7.7.13). Catalysed by mannose-1-phosphate guanylyltransferase / mannose-6-phosphate isomerase: HYN46_03230.

GDP-6-deoxy-Tal biosynthesis, GDP-Man => GDP-6-deoxy-Tal (module M01019, complete in this genome)
Step 1: GDP-mannose => GDP-4-dehydro-6-deoxy-D-mannose. GDP-mannose <=> GDP-4-dehydro-6-deoxy-D-mannose + H2O (R00888, EC 4.2.1.47). Catalysed by GDPmannose 4,6-dehydratase: gmd (HYN46_03265).
Step 2: GDP-4-dehydro-6-deoxy-D-mannose => GDP-6-deoxy-D-talose. GDP-6-deoxy-D-talose + NAD+ <=> GDP-4-dehydro-6-deoxy-D-mannose + NADH + H+ (R03396, EC 1.1.1.135). Catalysed by GDP-6-deoxy-D-talose 4-dehydrogenase: HYN46_03275. Alternatively: GDP-6-deoxy-D-talose + NADP+ <=> GDP-4-dehydro-6-deoxy-D-mannose + NADPH + H+ (R03398, EC 1.1.1.135). Catalysed by GDP-6-deoxy-D-talose 4-dehydrogenase: HYN46_03275.

UDP-Glc biosynthesis, Glc => UDP-Glc (module M00549, partly present)
Step 1: alpha-D-Glucose => alpha-D-Glucose 6-phosphate. Reaction R01786 or R02189. No gene is listed for this step.
Step 2: alpha-D-Glucose 6-phosphate => D-Glucose 1-phosphate. D-Glucose 1-phosphate <=> alpha-D-Glucose 6-phosphate (R00959, EC 5.4.2.2). Catalysed by phosphomannomutase / phosphoglucomutase: HYN46_10315.
Step 3: D-Glucose 1-phosphate => UDP-glucose. UTP + D-Glucose 1-phosphate <=> Diphosphate + UDP-glucose (R00289, EC 2.7.7.9). Catalysed by UTP--glucose-1-phosphate uridylyltransferase: galU (HYN46_01840), HYN46_16365.

UDP-GalNAcA biosynthesis, UDP-GlcNAc => UDP-GalNAcA (module M01036, partly present)
Step 1: UDP-N-acetyl-alpha-D-glucosamine => UDP-N-acetyl-2-amino-2-deoxy-D-glucuronate. UDP-N-acetyl-alpha-D-glucosamine + 2 NAD+ + H2O <=> UDP-N-acetyl-2-amino-2-deoxy-D-glucuronate + 2 NADH + 2 H+ (R00421, EC 1.1.1.136). Catalysed by UDP-N-acetyl-D-glucosamine/UDP-N-acetyl-D-galactosamine dehydrogenase: HYN46_10305.
Step 2: UDP-N-acetyl-2-amino-2-deoxy-D-glucuronate <=> UDP-N-acetyl-D-galactosaminuronic acid. Reaction R08706. No gene is listed for this step.
Step 3: From the substrate of step 1: UDP-N-acetyl-alpha-D-glucosamine <=> UDP-N-acetyl-D-galactosamine. Reaction R00418. No gene is listed for this step.
Step 4: UDP-N-acetyl-D-galactosamine => UDP-N-acetyl-D-galactosaminuronic acid. UDP-N-acetyl-D-galactosamine + 2 NAD+ + H2O <=> UDP-N-acetyl-D-galactosaminuronic acid + 2 NADH + 2 H+ (R06894, EC 1.1.1.-). Catalysed by UDP-N-acetyl-D-glucosamine/UDP-N-acetyl-D-galactosamine dehydrogenase: HYN46_10305.

Further reactions
  UDP-glucose <=> UDP-alpha-D-galactose (R00291, EC 5.1.3.2). Catalysed by UDP-glucose 4-epimerase: galE (HYN46_07715), HYN46_09750, galE (HYN46_16355).
  alpha-D-Glucose 6-phosphate <=> D-Fructose 6-phosphate (R13199, EC 5.3.1.9). Catalysed by glucose-6-phosphate isomerase: HYN46_16345.
  N-Acetyl-D-glucosamine => N-Acetyl-alpha-D-glucosamine 1-phosphate. N-Acetyl-D-glucosamine + ATP <=> N-Acetyl-alpha-D-glucosamine 1-phosphate + ADP (R08968, EC 2.7.1.162, 2.7.1.-). Catalysed by N-acetylmuramate 1-kinase: HYN46_05830.

Modules complete in this genome
  CMP-KDO biosynthesis, ribulose-5P => CMP-KDO (M00063)
  dTDP-L-Rha biosynthesis, Glc-1P => dTDP-L-Rha (M00793)
  UDP-GlcNAc biosynthesis, prokaryotes, Fru-6P => UDP-GlcNAc (M00909)
  UDP-MurNAc biosynthesis, Fru-6P => UDP-MurNAc (M00995)
  UDP-MurNAc biosynthesis, anhMurNAc => UDP-MurNAc (M00996)
  GDP-Man biosynthesis, Fru-6P => GDP-Man (M01000)
  GDP-6-deoxy-Tal biosynthesis, GDP-Man => GDP-6-deoxy-Tal (M01019)
